Amino sugar and nucleotide sugar metabolism in Streptococcus sobrinus
Subsystem of 1310.8 (emmamglass/PATHGENN), a genome-scale metabolic model of Streptococcus sobrinus. It holds 15 reactions and 16 genes.
The model file names no subsystems; reactions are grouped by the subsystem or pathway that their identifiers have in BiGG, VMH, KEGG or MetaCyc, so a group may be only a fragment of its pathway.
Identifiers like rbar:AWN76_000305 are KEGG genes, often of other species, which seem to stand in for this genome's matching genes.

- Chitobiose + H2O <-> 2 N-Acetyl-beta-D-glucosamine in the cytosol. chitobiose N-acetylglucosaminohydrolase (EC 3.2.1.52), encoded by rbar:AWN76_000305 or fbe:FF125_09250.
- ATP + N-Acetyl-beta-D-glucosamine <-> ADP + H+ + N-Acetyl-D-glucosamine 6-phosphate in the cytosol. Atp:N-Acetyl-D-Glucosamine 6-Phosphotransferase (EC 2.7.1.59), encoded by cgo:Corgl_1762.
- N-Acetyl-D-glucosamine 6-phosphate + H2O <-> Acetate + D-Glucosamine phosphate in the cytosol. N-Acetyl-D-glucosamine-6-phosphate amidohydrolase (EC 3.5.1.25), encoded by ssob:DK181_01980.
- Acetyl-CoA + D-Glucosamine phosphate -> CoA + H+ + N-Acetyl-D-glucosamine 6-phosphate in the cytosol. Glucosamine-Phosphate N-Acetyltransferase (EC 2.3.1.4), encoded by nin:NADRNF5_1641.
- H2O + D-Glucosamine phosphate <-> NH3 + 6-O-phosphonato-beta-D-fructofuranose in the cytosol. D-Glucosamine-6-Phosphate Aminohydrolase (Ketol Isomerizing) (EC 3.5.99.6), encoded by ssob:DK181_07605.
- D-Glucosamine phosphate <-> D-Glucosamine1-phosphate in the cytosol. Phosphoglucosamine Mutase (EC 5.4.2.10), encoded by ssob:DK181_07105.
- D-Glucosamine1-phosphate + Acetyl-CoA -> CoA + H+ + N-Acetyl-D-glucosamine1-phosphate in the cytosol. Glucosamine-1-Phosphate N-Acetyltransferase (EC 2.3.1.157), encoded by ssob:DK181_08180.
- N-Acetyl-D-glucosamine1-phosphate + UTP <-> PPi + UDP-N-acetylglucosamine in the cytosol. Udp-N-Acetylglucosamine Diphosphorylase (EC 2.7.7.23), encoded by ssob:DK181_08180.
- UDP-N-acetylglucosamine + Phosphoenolpyruvate -> UDP-N-acetylglucosamine enolpyruvate + Phosphate in the cytosol. Phosphoenolpyruvate:Udp-N-Acetyl-D-Glucosamine 1-Carboxyvinyl-Transferase (EC 2.5.1.7), encoded by ssob:DK181_04370 or ssob:DK181_04680 or sna:Snas_3182 or sox:TM7x_02965 or ske:Sked_13300.
- NADP + UDP-MurNAc <-> NADPH + H+ + UDP-N-acetylglucosamine enolpyruvate in the cytosol. UDP-N-acetylmuramate:NADP+ oxidoreductase (EC 1.1.1.158, 1.3.1.98), encoded by ssob:DK181_05390.
- UDP-MurNAc + NAD <-> NADH + H+ + UDP-N-acetylglucosamine enolpyruvate in the cytosol. UDP-N-acetylmuramate:NADP+ oxidoreductase (EC 1.1.1.158, 1.3.1.98), encoded by ssob:DK181_05390.
- UDP-N-acetylglucosamine -> UDP-N-acetyl-D-mannosamine in the cytosol. UDP-N-acetyl-D-glucosamine 2-epimerase (EC 5.1.3.14), no gene assigned.
- CDP-4-dehydro-3,6-dideoxy-D-glucose + H2O + NAD <-> CDP-4-dehydro-6-deoxy-D-glucose + NADH + H+ in the cytosol. CDP-4-dehydro-3,6-dideoxy-D-glucose:NAD+ 3-oxydoreductase (EC 1.17.1.1), encoded by lfe:LAF_1034.
- H2O + NADP + CDP-4-dehydro-3,6-dideoxy-D-glucose <-> NADPH + H+ + CDP-4-dehydro-6-deoxy-D-glucose in the cytosol. CDP-4-dehydro-3,6-dideoxy-D-glucose:NADP+ 3-oxydoreductase (EC 1.17.1.1), encoded by lfe:LAF_1034.
- UDP-L-Ara4FN + H+ + Undecaprenylphosphate <-> Undecaprenyl phosphate alpha-L-Ara4FN + UDP in the cytosol. Udp-4-Deoxy-4-Formamido-L-Arabinose:Undecaprenyl-Phosphate 4-Deoxy-4-Formamido-L-Arabinosyltransferase (EC 2.4.2.-, 2.7.8.30), encoded by glo:Glov_3635.

Genes: rbar:AWN76_000305, fbe:FF125_09250, ssob:DK181_01980, ssob:DK181_04370, ssob:DK181_04680, sna:Snas_3182, sox:TM7x_02965, ske:Sked_13300, ssob:DK181_08180, nin:NADRNF5_1641, ssob:DK181_05390, lfe:LAF_1034, ssob:DK181_07605, cgo:Corgl_1762, ssob:DK181_07105, glo:Glov_3635